One subsystem of EMBL GEMs Corynebacterium phoceense MC1, a genome-scale metabolic model of Corynebacterium phoceense MC1: 18 reactions and 1 gene.
The model file names no subsystems; reactions are grouped by the subsystem or pathway that their identifiers have in BiGG, VMH, KEGG or MetaCyc, so a group may be only a fragment of its pathway.

1. 3-deoxy -D-manno-octulosonic -acid 8-phosphate synthase, EC 2.5.1.55
   D-Arabinose 5-phosphate + H2O + Phosphoenolpyruvate => 3-Deoxy-D-manno-octulosonate 8-phosphate + Phosphate  (cytosol)

2. 3-deoxy-manno-octulosonate-8-phosphatase, EC 3.1.3.45
   H2O + 3-Deoxy-D-manno-octulosonate 8-phosphate => 3-Deoxy-D-manno-2-octulosonate + Phosphate  (cytosol)

3. Galactosyltransferase LPS O antigen biosynthesis
   Undecaprenyl phosphate + UDPgalactose => UMP + Undecaprenyl-diphosphate-galactose  (cytosol)

4. Rhamnosyl transferase LPS O antigen biosynthesis
   DTDP-L-rhamnose + Undecaprenyl-diphosphate-galactose => DTDP + H+ + Undecaprenyl-diphosphate-galactose-rhamnose  (cytosol)

5. Mannosyl transferase LPS O antigen biosynthesis
   GDP-D-mannose + Undecaprenyl-diphosphate-galactose-rhamnose => GDP + H+ + Undecaprenyl-diphosphate-galactose-rhamnose-mannose  (cytosol)

6. Abequosyl transferase LPS O antigen biosynthesis
   Undecaprenyl-diphosphate-galactose-rhamnose-mannose + CDP-abequose => CDP + H+ + Undecaprenyl diphosphate galactose-rhamnose-mannose-abequose  (cytosol)

7. UDP-N-acetylglucosamine acyltransferase, EC 2.3.1.129
   (R)-3-Hydroxytetradecanoyl-[acyl-carrier protein] + UDP-N-acetyl-D-glucosamine <=> Acyl carrier protein + UDP-3-O-(3-hydroxytetradecanoyl)-N-acetylglucosamine  (cytosol)

8. UDP-3-O-acetylglucosamine deacetylase, EC 3.5.1.108
   H2O + UDP-3-O-(3-hydroxytetradecanoyl)-N-acetylglucosamine => Acetate + UDP-3-O-(3-hydroxytetradecanoyl)-D-glucosamine  (cytosol)

9. UDP-3-O-(3-hydroxymyristoyl)glucosamine acyltransferase, EC 2.3.1.191
   (R)-3-Hydroxytetradecanoyl-[acyl-carrier protein] + UDP-3-O-(3-hydroxytetradecanoyl)-D-glucosamine => Acyl carrier protein + H+ + UDP-2,3-bis(3-hydroxytetradecanoyl)glucosamine  (cytosol)

10. Lipid A disaccaride synthase, EC 2.4.1.182
   2,3-Bis(3-hydroxytetradecanoyl)-beta-D-glucosaminyl 1-phosphate + UDP-2,3-bis(3-hydroxytetradecanoyl)glucosamine => H+ + Lipid A Disaccharide + UDP  (cytosol)

11. Tetraacyldisaccharide 4'kinase, EC 2.7.1.130
   ATP + Lipid A Disaccharide => ADP + H+ + 2,3,2'3'-Tetrakis(beta-hydroxymyristoyl)-D-glucosaminyl-1,6-beta-D-glucosamine 1,4'-bisphosphate  (cytosol)

12. 3-deoxy-D-manno-octulosonic acid transferase, EC 2.4.99.12
   CMP-3-deoxy-D-manno-octulosonate + 2,3,2'3'-Tetrakis(beta-hydroxymyristoyl)-D-glucosaminyl-1,6-beta-D-glucosamine 1,4'-bisphosphate => CMP + H+ + KDO-lipid IV(A)  (cytosol)

13. 3-deoxy-D-manno-octulosonic acid transferase, EC 2.4.99.13
   CMP-3-deoxy-D-manno-octulosonate + KDO-lipid IV(A) => CMP + H+ + KDO(2)-lipid IV(A)  (cytosol)

14. Endotoxin Synthesis (lauroyl transferase), EC 2.3.1.241
   Dodecanoyl-ACP (n-C12:0ACP) + KDO(2)-lipid IV(A) => Acyl carrier protein + KDO(2)-lipid IV(A) with laurate  (cytosol)

15. Endotoxin Synthesis (myristoyl transferase), EC 2.3.1.243
   KDO(2)-lipid IV(A) with laurate + Myristoyl-ACP (n-C14:0ACP) => Acyl carrier protein + KDO(2)-lipid (A)  (cytosol)

16. Lipid A transport via ABC system (periplasm)
   ATP [cytosol] + H2O [cytosol] + KDO(2)-lipid (A) [cytosol] => ADP [cytosol] + H+ [cytosol] + Phosphate [cytosol] + KDO(2)-lipid (A) [periplasm]
   Genes: BN9444_RS01075 [WP_068801284_1]

17. Lipid A transport via vector (periplasm to extracellular)
   KDO(2)-lipid (A) [periplasm] => KDO(2)-lipid (A) [extracellular space]

18. UDP-sugar hydrolase, EC 3.6.1.54
   H2O + UDP-2,3-bis(3-hydroxytetradecanoyl)glucosamine => 2 H+ + 2,3-Bis(3-hydroxytetradecanoyl)-beta-D-glucosaminyl 1-phosphate + UMP  (cytosol)

Subsystem: Lipopolysaccharide Biosynthesis / Recycling